Phenylpropanoid biosynthesis in Alicyclobacillus acidocaldarius (strain Tc-4-1)
Subsystem of Path2Models BMID000000140849, a genome-scale metabolic model of Alicyclobacillus acidocaldarius (strain Tc-4-1). It holds 1 reaction and 3 genes.
The model assigns no subsystems; reactions are grouped by the KEGG pathway of their KEGG reaction, so a group may be only a fragment of its pathway. Arrows are two-way because the pipeline did not curate directions.

- H2O + cis-beta-D-glucosyl-2-hydroxycinnamate <-> cis-2-coumarate + D-glucopyranose in the intracellular. beta-D-Glucosyl-2-coumarinate glucohydrolase (EC 3.2.1.21), encoded by TC41_0453 or TC41_1995 or TC41_2927.